One subsystem of OptFlux repository model iCG238, a genome-scale metabolic model of an organism that the file does not name: 1 reaction and 1 gene.

reaction | equation | compartment | EC | gene rule | PMID
arginase | L-Arginine_C6H15N4O2 + H2O_H2O => Ornithine_C5H13N2O2 + Urea_CH4N2O | cytosol | 3.5.3.1 | BLBBGE_059 | -

Subsystem: Urea cycle/amino group metabolism